Streptomycin biosynthesis in Gardnerella vaginalis
Subsystem of 2702.522 (emmamglass/bacterialvaginosis_interactions), a genome-scale metabolic model of Gardnerella vaginalis. It holds 6 reactions and 11 genes.
The model file names no subsystems; reactions are grouped by the subsystem or pathway that their identifiers have in BiGG, VMH, KEGG or MetaCyc, so a group may be only a fragment of its pathway.
Identifiers like tto:Thethe_01622 are KEGG genes, often of other species, which seem to stand in for this genome's matching genes.

- ATP + D-Glucose ⇌ D-glucose-6-phosphate + ADP + H+ in the cytosol. Hexokinase (EC 2.7.1.1, 2.7.1.2), encoded by tto:Thethe_01622 or gvh:HMPREF9231_0053 or gvg:HMPREF0421_20897 or cth:Cthe_0390 or art:Arth_0580 or pmo:Pmob_0855.
- 6-O-phosphonato-alpha-D-glucopyranose → Inositol 3-phosphate in the cytosol. 1D-myo-inositol-3-phosphate lyase (isomerizing) (EC 5.5.1.4), encoded by gvh:HMPREF9231_1287.
- H2O + Inositol 3-phosphate → Phosphate + L-Inositol in the cytosol. Myo-Inositol-1(Or 4)-Monophosphatase (EC 3.1.3.25), encoded by gvg:HMPREF0421_20796.
- TTP + Glucose-1-phosphate ⇌ PPi + dTDPglucose in the cytosol. Dttp:Alpha-D-Glucose-1-Phosphate Thymidylyltransferase (EC 2.7.7.24), encoded by gvg:HMPREF0421_20399.
- dTDPglucose → dTDP-4-oxo-6-deoxy-D-glucose + H2O in the cytosol. Dtdp-Glucose 4,6-Dehydratase (EC 4.2.1.46), encoded by gvg:HMPREF0421_20401.
- dTDP-4-oxo-6-deoxy-D-glucose ⇌ dTDP-4-oxo-L-rhamnose in the cytosol. dTDP-4-dehydro-6-deoxy-D-glucose 3,5-epimerase (EC 5.1.3.13), encoded by mhos:CXR34_13810.